# Carbon metabolism - Paramecium tetraurelia
KEGG pathway ptm01200
Organism: Paramecium tetraurelia (Eukaryotes > Protists > Alveolates > Ciliates)
Genes are placed on KEGG's reference pathway by orthology. The organism may not use every step.
Class: Pathway map

Carbon metabolism is the most basic aspect of life. This map presents an overall view of central carbon metabolism, where the number of carbons is shown for each compound denoted by a circle, excluding a cofactor (CoA, CoM, THF, or THMPT) that is replaced by an asterisk. The map contains carbon utilization pathways of glycolysis (map00010), pentose phosphate pathway (map00030), and citrate cycle (map00020), and six known carbon fixation pathways (map00710 and map00720) as well as some pathways of methane metabolism (map00680). The six carbon fixation pathways are: (1) reductive pentose phosphate cycle (Calvin cycle) in plants and cyanobacteria that perform oxygenic photosynthesis, (2) reductive citrate cycle in photosynthetic green sulfur bacteria and some chemolithoautotrophs, (3) 3-hydroxypropionate bi-cycle in photosynthetic green nonsulfur bacteria, two variants of 4-hydroxybutyrate pathways in Crenarchaeota called (4) hydroxypropionate-hydroxybutyrate cycle and (5) dicarboxylate-hydroxybutyrate cycle, and (6) reductive acetyl-CoA pathway in methanogenic bacteria.

[Glycolysis (Embden-Meyerhof pathway), glucose => pyruvate (module M00001, complete in this genome)]
1) alpha-D-Glucose => alpha-D-Glucose 6-phosphate. ATP + alpha-D-Glucose <=> ADP + alpha-D-Glucose 6-phosphate (R01786, EC 2.7.1.2). Catalysed by glucokinase: GSPATT00022149001. Alternatively: alpha-D-Glucose + ADP <=> alpha-D-Glucose 6-phosphate + AMP (R09085, EC 2.7.1.147). Catalysed by ADP-dependent glucokinase: GSPATT00004198001.
2) alpha-D-Glucose 6-phosphate <=> D-Fructose 6-phosphate (R13199, EC 5.3.1.9). Catalysed by glucose-6-phosphate isomerase: GSPATT00011294001.
3) D-Fructose 6-phosphate => D-Fructose 1,6-bisphosphate. ATP + D-Fructose 6-phosphate <=> ADP + D-Fructose 1,6-bisphosphate (R00756, EC 2.7.1.11). Catalysed by 6-phosphofructokinase 1: GSPATT00012509001, GSPATT00020970001, GSPATT00022878001, GSPATT00038694001; 6-phosphofructokinase: GSPATT00026938001.
4) D-Fructose 1,6-bisphosphate <=> Glycerone phosphate + D-Glyceraldehyde 3-phosphate (R01068, EC 4.1.2.13). Catalysed by fructose-bisphosphate aldolase, class I: GSPATT00023218001, GSPATT00023967001, GSPATT00025729001, GSPATT00026594001.
5) Glycerone phosphate <=> D-Glyceraldehyde 3-phosphate. D-Glyceraldehyde 3-phosphate <=> Glycerone phosphate (R01015, EC 5.3.1.1). Catalysed by triosephosphate isomerase (TIM): GSPATT00028925001, GSPATT00033421001, GSPATT00035829001.
6) D-Glyceraldehyde 3-phosphate <=> 3-Phospho-D-glyceroyl phosphate. D-Glyceraldehyde 3-phosphate + Orthophosphate + NAD+ <=> 3-Phospho-D-glyceroyl phosphate + NADH + H+ (R01061, EC 1.2.1.12). Catalysed by glyceraldehyde 3-phosphate dehydrogenase (phosphorylating): GSPATT00013616001, GSPATT00016902001.
7) 3-Phospho-D-glyceroyl phosphate <=> 3-Phospho-D-glycerate. ATP + 3-Phospho-D-glycerate <=> ADP + 3-Phospho-D-glyceroyl phosphate (R01512, EC 2.7.2.3). Catalysed by phosphoglycerate kinase: GSPATT00021618001, GSPATT00023302001, GSPATT00026388001, GSPATT00030650001.
8) 3-Phospho-D-glycerate <=> 2-Phospho-D-glycerate. 2-Phospho-D-glycerate <=> 3-Phospho-D-glycerate (R01518, EC 5.4.2.11). Catalysed by 2,3-bisphosphoglycerate-dependent phosphoglycerate mutase: GSPATT00025568001, GSPATT00030809001.
9) 2-Phospho-D-glycerate <=> Phosphoenolpyruvate. 2-Phospho-D-glycerate <=> Phosphoenolpyruvate + H2O (R00658, EC 4.2.1.11). Catalysed by enolase 1/2/3: GSPATT00001756001, GSPATT00004487001, GSPATT00019191001, GSPATT00025173001.
10) Phosphoenolpyruvate => Pyruvate. ATP + Pyruvate <=> ADP + Phosphoenolpyruvate (R00200, EC 2.7.1.40). Catalysed by pyruvate kinase: GSPATT00003085001, GSPATT00004618001, GSPATT00008328001, GSPATT00013088001.

[Pentose phosphate pathway, non-oxidative phase, fructose-6P => ribose-5P (module M00007, complete in this genome)]
1) D-Fructose 6-phosphate + D-Glyceraldehyde 3-phosphate <=> D-Erythrose 4-phosphate + D-Xylulose 5-phosphate (R01067, EC 2.2.1.1). Catalysed by transketolase: GSPATT00024860001, GSPATT00029554001.
2) D-Erythrose 4-phosphate + D-Fructose 6-phosphate <=> Sedoheptulose 7-phosphate + D-Glyceraldehyde 3-phosphate. Sedoheptulose 7-phosphate + D-Glyceraldehyde 3-phosphate <=> D-Erythrose 4-phosphate + D-Fructose 6-phosphate (R08575, EC 2.2.1.2). Catalysed by transaldolase: GSPATT00026406001, GSPATT00030633001.
3) Sedoheptulose 7-phosphate + D-Glyceraldehyde 3-phosphate <=> D-Ribose 5-phosphate + D-Xylulose 5-phosphate (R01641, EC 2.2.1.1). Catalysed by transketolase: GSPATT00024860001, GSPATT00029554001.
4) D-Xylulose 5-phosphate <=> D-Ribulose 5-phosphate. D-Ribulose 5-phosphate <=> D-Xylulose 5-phosphate (R01529, EC 5.1.3.1). Catalysed by ribulose-phosphate 3-epimerase: GSPATT00024341001.
5) D-Ribulose 5-phosphate <=> D-Ribose 5-phosphate. D-Ribose 5-phosphate <=> D-Ribulose 5-phosphate (R01056, EC 5.3.1.6). Catalysed by ribose 5-phosphate isomerase B: GSPATT00001447001, GSPATT00002600001, GSPATT00019822001, GSPATT00034068001.

[Citrate cycle, first carbon oxidation, oxaloacetate => 2-oxoglutarate (module M00010, complete in this genome)]
1) Oxaloacetate + Acetyl-CoA <=> Citrate. Citrate + CoA <=> Acetyl-CoA + H2O + Oxaloacetate (R00351, EC 2.3.3.1). Catalysed by citrate synthase: GSPATT00000266001, GSPATT00003286001, GSPATT00003586001, GSPATT00004963001, GSPATT00005849001, GSPATT00014981001, GSPATT00020115001, GSPATT00022347001, GSPATT00023720001, GSPATT00031721001, GSPATT00036672001, PTMB.249.
2) Citrate => Isocitrate. Citrate <=> cis-Aconitate + H2O (R01325, EC 4.2.1.3). Catalysed by aconitate hydratase: GSPATT00010809001, GSPATT00014300001, GSPATT00018656001, GSPATT00027462001. Then: Isocitrate <=> cis-Aconitate + H2O (R01900, EC 4.2.1.3). Catalysed by aconitate hydratase: GSPATT00010809001, GSPATT00014300001, GSPATT00018656001, GSPATT00027462001. Alternatively: Citrate <=> Isocitrate (R01324, EC 4.2.1.3). Catalysed by aconitate hydratase: GSPATT00010809001, GSPATT00014300001, GSPATT00018656001, GSPATT00027462001.
3) Isocitrate => 2-Oxoglutarate. Isocitrate + NADP+ <=> Oxalosuccinate + NADPH + H+ (R01899, EC 1.1.1.42). Catalysed by isocitrate dehydrogenase: GSPATT00005218001, GSPATT00009194001, GSPATT00020509001, GSPATT00022820001, GSPATT00027349001, GSPATT00029781001. Then: Oxalosuccinate <=> 2-Oxoglutarate + CO2 (R00268, EC 1.1.1.42). Catalysed by isocitrate dehydrogenase: GSPATT00005218001, GSPATT00009194001, GSPATT00020509001, GSPATT00022820001, GSPATT00027349001, GSPATT00029781001. Alternatively: Isocitrate + NADP+ <=> 2-Oxoglutarate + CO2 + NADPH + H+ (R00267, EC 1.1.1.42). Catalysed by isocitrate dehydrogenase: GSPATT00005218001, GSPATT00009194001, GSPATT00020509001, GSPATT00022820001, GSPATT00027349001, GSPATT00029781001. Alternatively: Isocitrate + NAD+ <=> 2-Oxoglutarate + CO2 + NADH + H+ (R00709, EC 1.1.1.41). Catalysed by isocitrate dehydrogenase (NAD+): GSPATT00012691001, GSPATT00013309001, GSPATT00017313001, GSPATT00023050001, GSPATT00025896001.

[Glycine cleavage system (module M00621, complete in this genome)]
1) Glycine + Lipoylprotein <=> [Protein]-S8-aminomethyldihydrolipoyllysine + CO2 (R03425, EC 1.4.4.2). Catalysed by glycine cleavage system P protein (glycine dehydrogenase): GSPATT00010600001, GSPATT00019620001.
2) [Protein]-S8-aminomethyldihydrolipoyllysine + Tetrahydrofolate <=> Dihydrolipoylprotein + 5,10-Methylenetetrahydrofolate + Ammonia (R04125, EC 2.1.2.10). Catalysed by glycine cleavage system T protein (aminomethyltransferase): GSPATT00023186001, GSPATT00025772001.
3) Dihydrolipoylprotein => Lipoylprotein. Dihydrolipoylprotein + NAD+ <=> Lipoylprotein + NADH + H+ (R03815, EC 1.8.1.4). Catalysed by dihydrolipoyl dehydrogenase: GSPATT00023246001, GSPATT00025706001.
4) From the substrate of step 2: Glycine + Tetrahydrofolate => Ammonia + 5,10-Methylenetetrahydrofolate. Glycine + Tetrahydrofolate + NAD+ <=> 5,10-Methylenetetrahydrofolate + Ammonia + CO2 + NADH + H+ (R01221, EC 1.4.1.27). Catalysed by glycine cleavage system P protein (glycine dehydrogenase): GSPATT00010600001, GSPATT00019620001; dihydrolipoyl dehydrogenase: GSPATT00023246001, GSPATT00025706001; glycine cleavage system T protein (aminomethyltransferase): GSPATT00023186001, GSPATT00025772001; glycine cleavage system H protein: GSPATT00024588001, GSPATT00030476001.

[Reductive pentose phosphate cycle (Calvin cycle) (module M00165, partly present)]
1) CO2 + D-Ribulose 1,5-bisphosphate => 3-Phospho-D-glycerate. Reaction R00024. No gene is listed for this step.
2) 3-Phospho-D-glycerate <=> 3-Phospho-D-glyceroyl phosphate. Reaction R01512 (GSPATT00021618001, GSPATT00023302001, GSPATT00026388001, GSPATT00030650001), as in step 7 of module M00001.
3) 3-Phospho-D-glyceroyl phosphate <=> D-Glyceraldehyde 3-phosphate. Reaction R01061 (GSPATT00013616001, GSPATT00016902001), as in step 6 of module M00001.
4) D-Glyceraldehyde 3-phosphate <=> Glycerone phosphate. Reaction R01015 (GSPATT00028925001, GSPATT00033421001, GSPATT00035829001), as in step 5 of module M00001.
5) D-Glyceraldehyde 3-phosphate + Glycerone phosphate <=> D-Fructose 1,6-bisphosphate. Reaction R01068 (GSPATT00023218001, GSPATT00023967001, GSPATT00025729001, GSPATT00026594001), as in step 4 of module M00001.
6) D-Fructose 1,6-bisphosphate => D-Fructose 6-phosphate. Reaction R00762. No gene is listed for this step.
7) D-Fructose 6-phosphate + D-Glyceraldehyde 3-phosphate <=> D-Erythrose 4-phosphate + D-Xylulose 5-phosphate. Reaction R01067 (GSPATT00024860001, GSPATT00029554001), as in step 1 of module M00007.
8) D-Erythrose 4-phosphate + Glycerone phosphate => Sedoheptulose 1,7-bisphosphate. Sedoheptulose 1,7-bisphosphate <=> Glycerone phosphate + D-Erythrose 4-phosphate (R01829, EC 4.1.2.13). Catalysed by fructose-bisphosphate aldolase, class I: GSPATT00023218001, GSPATT00023967001, GSPATT00025729001, GSPATT00026594001.
9) From the product of step 7: D-Erythrose 4-phosphate + D-Fructose 6-phosphate <=> Sedoheptulose 7-phosphate + D-Glyceraldehyde 3-phosphate. Reaction R08575 (GSPATT00026406001, GSPATT00030633001), as in step 2 of module M00007.
10) From the product of step 8: Sedoheptulose 1,7-bisphosphate => Sedoheptulose 7-phosphate. Sedoheptulose 1,7-bisphosphate + H2O <=> Sedoheptulose 7-phosphate + Orthophosphate (R01845, EC 3.1.3.37). Catalysed by sedoheptulose-bisphosphatase: GSPATT00001996001, GSPATT00009310001, GSPATT00020120001, GSPATT00022351001.
11) Sedoheptulose 7-phosphate + D-Glyceraldehyde 3-phosphate <=> D-Ribose 5-phosphate + D-Xylulose 5-phosphate. Reaction R01641 (GSPATT00024860001, GSPATT00029554001), as in step 3 of module M00007.
12) D-Ribose 5-phosphate <=> D-Ribulose 5-phosphate. Reaction R01056 (GSPATT00001447001, GSPATT00002600001, GSPATT00019822001, GSPATT00034068001), as in step 5 of module M00007.
13) From the product of step 11: D-Xylulose 5-phosphate <=> D-Ribulose 5-phosphate. Reaction R01529 (GSPATT00024341001), as in step 4 of module M00007.
14) D-Ribulose 5-phosphate => D-Ribulose 1,5-bisphosphate. Reaction R01523. No gene is listed for this step.

[Citrate cycle (TCA cycle, Krebs cycle) (module M00009, partly present)]
1) Acetyl-CoA + Oxaloacetate <=> Citrate. Reaction R00351 (GSPATT00000266001, GSPATT00003286001, GSPATT00003586001, GSPATT00004963001, GSPATT00005849001, GSPATT00014981001, GSPATT00020115001, GSPATT00022347001, GSPATT00023720001, GSPATT00031721001, GSPATT00036672001, PTMB.249), as in step 1 of module M00010.
2) Citrate => Isocitrate. Reaction R01325 (GSPATT00010809001, GSPATT00014300001, GSPATT00018656001, GSPATT00027462001), as in step 2 of module M00010. Then: Reaction R01900 (GSPATT00010809001, GSPATT00014300001, GSPATT00018656001, GSPATT00027462001), as in step 2 of module M00010. Alternatively: Reaction R01324 (GSPATT00010809001, GSPATT00014300001, GSPATT00018656001, GSPATT00027462001), as in step 2 of module M00010.
3) Isocitrate => 2-Oxoglutarate. Reaction R01899 (GSPATT00005218001, GSPATT00009194001, GSPATT00020509001, GSPATT00022820001, GSPATT00027349001, GSPATT00029781001), as in step 3 of module M00010. Then: Reaction R00268 (GSPATT00005218001, GSPATT00009194001, GSPATT00020509001, GSPATT00022820001, GSPATT00027349001, GSPATT00029781001), as in step 3 of module M00010. Alternatively: Reaction R00267 (GSPATT00005218001, GSPATT00009194001, GSPATT00020509001, GSPATT00022820001, GSPATT00027349001, GSPATT00029781001), as in step 3 of module M00010. Alternatively: Reaction R00709 (GSPATT00012691001, GSPATT00013309001, GSPATT00017313001, GSPATT00023050001, GSPATT00025896001), as in step 3 of module M00010.
4) 2-Oxoglutarate + Enzyme N6-(lipoyl)lysine => [Dihydrolipoyllysine-residue succinyltransferase] S-succinyldihydrolipoyllysine. 2-Oxoglutarate + Thiamin diphosphate <=> 3-Carboxy-1-hydroxypropyl-ThPP + CO2 (R00621, EC 1.2.4.2). Catalysed by 2-oxoglutarate dehydrogenase E1 component: GSPATT00000464001, GSPATT00002118001, GSPATT00003766001, GSPATT00006583001, GSPATT00020020001, GSPATT00022253001, PTMB.81. Then: 3-Carboxy-1-hydroxypropyl-ThPP + Enzyme N6-(lipoyl)lysine <=> [Dihydrolipoyllysine-residue succinyltransferase] S-succinyldihydrolipoyllysine + Thiamin diphosphate (R03316, EC 1.2.4.2). Catalysed by 2-oxoglutarate dehydrogenase E1 component: GSPATT00000464001, GSPATT00002118001, GSPATT00003766001, GSPATT00006583001, GSPATT00020020001, GSPATT00022253001, PTMB.81. Alternatively: 2-Oxoglutarate + Enzyme N6-(lipoyl)lysine <=> [Dihydrolipoyllysine-residue succinyltransferase] S-succinyldihydrolipoyllysine + CO2 (R01700, EC 1.2.4.2). Catalysed by 2-oxoglutarate dehydrogenase E1 component: GSPATT00000464001, GSPATT00002118001, GSPATT00003766001, GSPATT00006583001, GSPATT00020020001, GSPATT00022253001, PTMB.81.
5) [Dihydrolipoyllysine-residue succinyltransferase] S-succinyldihydrolipoyllysine => Succinyl-CoA + Enzyme N6-(dihydrolipoyl)lysine. Succinyl-CoA + Enzyme N6-(dihydrolipoyl)lysine <=> CoA + [Dihydrolipoyllysine-residue succinyltransferase] S-succinyldihydrolipoyllysine (R02570, EC 2.3.1.61). Catalysed by 2-oxoglutarate dehydrogenase E2 component (dihydrolipoamide succinyltransferase): GSPATT00010673001, GSPATT00019551001.
6) Enzyme N6-(dihydrolipoyl)lysine => Enzyme N6-(lipoyl)lysine. Enzyme N6-(dihydrolipoyl)lysine + NAD+ <=> Enzyme N6-(lipoyl)lysine + NADH + H+ (R07618, EC 1.8.1.4). Catalysed by dihydrolipoyl dehydrogenase: GSPATT00023246001, GSPATT00025706001.
7) Succinyl-CoA <=> Succinate. GTP + Succinate + CoA <=> GDP + Orthophosphate + Succinyl-CoA (R00432, EC 6.2.1.4). Catalysed by succinyl-CoA synthetase alpha subunit: GSPATT00001403001, GSPATT00002641001, GSPATT00003213001, GSPATT00004885001; succinyl-CoA synthetase beta subunit: GSPATT00001822001, GSPATT00009157001, GSPATT00014000001, GSPATT00017703001, GSPATT00025345001, GSPATT00027937001, GSPATT00031530001. Alternatively: ITP + Succinate + CoA <=> IDP + Orthophosphate + Succinyl-CoA (R00727, EC 6.2.1.4). Catalysed by succinyl-CoA synthetase alpha subunit: GSPATT00001403001, GSPATT00002641001, GSPATT00003213001, GSPATT00004885001; succinyl-CoA synthetase beta subunit: GSPATT00001822001, GSPATT00009157001, GSPATT00014000001, GSPATT00017703001, GSPATT00025345001, GSPATT00027937001, GSPATT00031530001.
8) Succinate <=> Fumarate. Quinone + Succinate <=> Hydroquinone + Fumarate (R02164, EC 1.3.5.1). Catalysed by succinate dehydrogenase (ubiquinone) flavoprotein subunit: GSPATT00000342001, GSPATT00000787001, GSPATT00003663001, GSPATT00007994001, GSPATT00007995001, GSPATT00008605001, GSPATT00035998001, PTMB.181; succinate dehydrogenase (ubiquinone) iron-sulfur subunit: GSPATT00018337001, GSPATT00018791001, GSPATT00032079001, GSPATT00035128001.
9) Fumarate <=> (S)-Malate. (S)-Malate <=> Fumarate + H2O (R01082, EC 4.2.1.2). Catalysed by fumarate hydratase, class II: GSPATT00011064001.
10) (S)-Malate <=> Oxaloacetate. (S)-Malate + NAD+ <=> Oxaloacetate + NADH + H+ (R00342, EC 1.1.1.37). Catalysed by malate dehydrogenase: GSPATT00010909001, GSPATT00022468001, GSPATT00028542001, GSPATT00032410001, GSPATT00033909001, GSPATT00036328001; malate dehydrogenase: GSPATT00014396001.

[Photorespiration (module M00532, partly present)]
1) D-Ribulose 1,5-bisphosphate => 2-Phosphoglycolate + 3-Phospho-D-glycerate. Reaction R03140. No gene is listed for this step.
2) 2-Phosphoglycolate => Glycolate. 2-Phosphoglycolate + H2O <=> Glycolate + Orthophosphate (R01334, EC 3.1.3.18). Catalysed by phosphoglycolate phosphatase: GSPATT00013144001.
3) Glycolate + Oxygen <=> Glyoxylate + Hydrogen peroxide (R00475, EC 1.1.3.15). Catalysed by (S)-2-hydroxy-acid oxidase: GSPATT00017760001.
4) Hydrogen peroxide => Oxygen. 2 Hydrogen peroxide <=> Oxygen + 2 H2O (R00009, EC 1.11.1.6). Catalysed by catalase: GSPATT00017256001, GSPATT00019458001.
5) From the product of step 3: Glyoxylate + L-Glutamate => 2-Oxoglutarate + Glycine. Reaction R00372. No gene is listed for this step.
6) Glycine => L-Serine. 5,10-Methylenetetrahydrofolate + Glycine + H2O <=> Tetrahydrofolate + L-Serine (R00945, EC 2.1.2.1). Catalysed by glycine hydroxymethyltransferase: GSPATT00030051001, GSPATT00031323001, GSPATT00036300001, GSPATT00037825001.
7) L-Serine + Glyoxylate => Hydroxypyruvate + Glycine. Reaction R00588. No gene is listed for this step.
8) Hydroxypyruvate => D-Glycerate. Reaction R01388 or R01392. No gene is listed for this step.
9) D-Glycerate => 3-Phospho-D-glycerate. ATP + D-Glycerate <=> ADP + 3-Phospho-D-glycerate (R01514, EC 2.7.1.31). Catalysed by D-glycerate 3-kinase: GSPATT00014444001.
10) From the product of step 7: Glycine => Ammonia. Reaction R01221 (GSPATT00010600001, GSPATT00019620001, GSPATT00023246001, GSPATT00025706001, GSPATT00023186001, GSPATT00025772001, GSPATT00024588001, GSPATT00030476001), as in step 4 of module M00621.

[Malonate semialdehyde pathway, propanoyl-CoA => acetyl-CoA (module M00013, partly present)]
1) Propanoyl-CoA => Propenoyl-CoA. Propanoyl-CoA + Oxygen <=> Propenoyl-CoA + Hydrogen peroxide (R12356, EC 1.3.3.6). Catalysed by acyl-CoA oxidase: GSPATT00003865001, GSPATT00006036001, GSPATT00008108001, GSPATT00008387001, GSPATT00008491001, GSPATT00009871001, GSPATT00012079001, GSPATT00012935001, GSPATT00021734001, GSPATT00023280001, GSPATT00024907001, GSPATT00026413001, GSPATT00029604001, GSPATT00030628001, GSPATT00030730001, GSPATT00034456001, GSPATT00039368001.
2) Propenoyl-CoA => 3-Hydroxypropionyl-CoA. 3-Hydroxypropionyl-CoA <=> Propenoyl-CoA + H2O (R03045, EC 4.2.1.17). Catalysed by enoyl-CoA hydratase: GSPATT00010432001, GSPATT00037598001.
3) 3-Hydroxypropionyl-CoA => 3-Hydroxypropanoate. 3-Hydroxypropanoate + CoA <=> 3-Hydroxypropionyl-CoA + H2O (R03158, EC 3.1.2.4). Catalysed by 3-hydroxyisobutyryl-CoA hydrolase: GSPATT00006371001, GSPATT00009685001, GSPATT00028003001.
4) 3-Hydroxypropanoate => 3-Oxopropanoate. Reaction R01608. No gene is listed for this step.
5) 3-Oxopropanoate => Acetyl-CoA. 3-Oxopropanoate + CoA + NAD+ <=> Acetyl-CoA + CO2 + NADH + H+ (R00705, EC 1.2.1.18, 1.2.1.27). Catalysed by malonate-semialdehyde dehydrogenase (acetylating) / methylmalonate-semialdehyde dehydrogenase: GSPATT00008260001, GSPATT00011935001. Alternatively: 3-Oxopropanoate + CoA + NADP+ <=> Acetyl-CoA + CO2 + NADPH + H+ (R00706, EC 1.2.1.18). Catalysed by malonate-semialdehyde dehydrogenase (acetylating) / methylmalonate-semialdehyde dehydrogenase: GSPATT00008260001, GSPATT00011935001.

[C4-dicarboxylic acid cycle, NAD - malic enzyme type (module M00171, partly present)]
1) Phosphoenolpyruvate => Oxaloacetate. Reaction R00345. No gene is listed for this step.
2) Oxaloacetate <=> L-Aspartate. L-Aspartate + 2-Oxoglutarate <=> Oxaloacetate + L-Glutamate (R00355, EC 2.6.1.1). Catalysed by aspartate aminotransferase, cytoplasmic: GSPATT00023219001, GSPATT00023966001; aspartate aminotransferase, mitochondrial: GSPATT00006416001, GSPATT00009723001, GSPATT00011187001, GSPATT00011477001.
3) L-Aspartate <=> Oxaloacetate. Reaction R00355 (GSPATT00023219001, GSPATT00023966001, GSPATT00006416001, GSPATT00009723001, GSPATT00011187001, GSPATT00011477001), as in step 2 of module M00171.
4) Oxaloacetate <=> (S)-Malate. Reaction R00342 (GSPATT00010909001, GSPATT00022468001, GSPATT00028542001, GSPATT00032410001, GSPATT00033909001, GSPATT00036328001, GSPATT00014396001), as in step 10 of module M00009.
5) (S)-Malate <=> Pyruvate. Reaction R00214. No gene is listed for this step.
6) Pyruvate <=> L-Alanine. L-Alanine + 2-Oxoglutarate <=> Pyruvate + L-Glutamate (R00258, EC 2.6.1.2). Catalysed by alanine transaminase: GSPATT00022590001, GSPATT00033336001, GSPATT00036698001.
7) L-Alanine <=> Pyruvate. Reaction R00258 (GSPATT00022590001, GSPATT00033336001, GSPATT00036698001), as in step 6 of module M00171.
8) Pyruvate => Phosphoenolpyruvate. ATP + Pyruvate + Orthophosphate <=> AMP + Phosphoenolpyruvate + Diphosphate (R00206, EC 2.7.9.1). Catalysed by pyruvate, orthophosphate dikinase: GSPATT00015586001, GSPATT00015587001.

[Further reactions]
Crotonoyl-CoA <=> (S)-3-Hydroxybutanoyl-CoA. (S)-3-Hydroxybutanoyl-CoA <=> Crotonoyl-CoA + H2O (R03026, EC 4.2.1.17). Catalysed by enoyl-CoA hydratase: GSPATT00010432001, GSPATT00037598001.
Acetoacetyl-CoA <=> Acetyl-CoA. 2 Acetyl-CoA <=> CoA + Acetoacetyl-CoA (R00238, EC 2.3.1.9). Catalysed by acetyl-CoA C-acetyltransferase: GSPATT00026070001, GSPATT00026247001.
Oxaloacetate => Phosphoenolpyruvate. ATP + Oxaloacetate <=> ADP + Phosphoenolpyruvate + CO2 (R00341, EC 4.1.1.49). Catalysed by phosphoenolpyruvate carboxykinase (ATP): GSPATT00007321001, GSPATT00013074001, GSPATT00015084001, GSPATT00015362001, GSPATT00015873001, GSPATT00027885001, GSPATT00031820001.
3-Phosphonooxypyruvate => O-Phospho-L-serine. O-Phospho-L-serine + 2-Oxoglutarate <=> 3-Phosphonooxypyruvate + L-Glutamate (R04173, EC 2.6.1.52). Catalysed by phosphoserine aminotransferase: GSPATT00009088001, GSPATT00030058001.
O-Acetyl-L-serine + Hydrogen sulfide => L-Cysteine. O-Acetyl-L-serine + Hydrogen sulfide <=> L-Cysteine + Acetate (R00897, EC 2.5.1.47). Catalysed by cysteine synthase: GSPATT00022374001.
D-Ribose 5-phosphate <=> 5-Phospho-alpha-D-ribose 1-diphosphate. ATP + D-Ribose 5-phosphate <=> AMP + 5-Phospho-alpha-D-ribose 1-diphosphate (R01049, EC 2.7.6.1). Catalysed by ribose-phosphate pyrophosphokinase: GSPATT00011366001, GSPATT00023214001, GSPATT00025733001.
2-Oxoglutarate <=> L-Glutamate. L-Glutamate + NADP+ + H2O <=> 2-Oxoglutarate + Ammonia + NADPH + H+ (R00248, EC 1.4.1.3). Catalysed by glutamate dehydrogenase (NAD(P)+): GSPATT00012182001, GSPATT00015600001, GSPATT00030062001, GSPATT00031334001.
Isocitrate => Glyoxylate. Isocitrate <=> Succinate + Glyoxylate (R00479, EC 4.1.3.1). Catalysed by isocitrate/methylisocitrate lyase: GSPATT00017260001, GSPATT00019454001.
Pyruvate => Acetyl-CoA. Pyruvate + CoA + NAD+ <=> Acetyl-CoA + CO2 + NADH + H+ (R00209, EC 1.2.1.104). Catalysed by pyruvate dehydrogenase E1 component subunit alpha: GSPATT00036529001; pyruvate dehydrogenase E1 component subunit beta: GSPATT00010271001, GSPATT00017277001, GSPATT00019432001, GSPATT00030398001, GSPATT00032874001, GSPATT00033463001; dihydrolipoyl dehydrogenase: GSPATT00023246001, GSPATT00025706001; pyruvate dehydrogenase E2 component (dihydrolipoyllysine-residue acetyltransferase): GSPATT00001431001, GSPATT00002613001.
Butanoyl-CoA => Crotonoyl-CoA. Butanoyl-CoA + FAD <=> FADH2 + Crotonoyl-CoA (R01175, EC 1.3.3.6). Catalysed by acyl-CoA oxidase: GSPATT00003865001, GSPATT00006036001, GSPATT00008108001, GSPATT00008387001, GSPATT00008491001, GSPATT00009871001, GSPATT00012079001, GSPATT00012935001, GSPATT00021734001, GSPATT00023280001, GSPATT00024907001, GSPATT00026413001, GSPATT00029604001, GSPATT00030628001, GSPATT00030730001, GSPATT00034456001, GSPATT00039368001.
2-Oxoglutarate => Succinyl-CoA. 2-Oxoglutarate + CoA + NAD+ <=> Succinyl-CoA + CO2 + NADH + H+ (R08549, EC 1.2.1.105). Catalysed by 2-oxoglutarate dehydrogenase E1 component: GSPATT00000464001, GSPATT00002118001, GSPATT00003766001, GSPATT00006583001, GSPATT00020020001, GSPATT00022253001, PTMB.81; dihydrolipoyl dehydrogenase: GSPATT00023246001, GSPATT00025706001; 2-oxoglutarate dehydrogenase E2 component (dihydrolipoamide succinyltransferase): GSPATT00010673001, GSPATT00019551001.
alpha-D-Glucose 6-phosphate <=> beta-D-Fructose 6-phosphate (R02740, EC 5.3.1.9). Catalysed by glucose-6-phosphate isomerase: GSPATT00011294001.

[Other genes on the map]
GSPATT00025025001: hypothetical protein [K03417; EC 4.1.3.30]
GSPATT00036256001: hypothetical protein [K03417; EC 4.1.3.30]

[Modules complete in this genome]
Citrate cycle, first carbon oxidation, oxaloacetate => 2-oxoglutarate (M00010)
Glycolysis, core module involving three-carbon compounds (M00002)
PRPP biosynthesis, ribose-5P => PRPP (M00005)
Glycolysis (Embden-Meyerhof pathway), glucose => pyruvate (M00001)
Pentose phosphate pathway, non-oxidative phase, fructose-6P => ribose-5P (M00007)
Glycine cleavage system (M00621)
Pyruvate oxidation, pyruvate => acetyl-CoA (M00307)
